Cell Envelope Biosynthesis, Lipid A Biosynthesis in Pseudomonas putida KT2440
Subsystem of m9-EX_fru_e:1.32Context_Model (extrevaro/e-merlin), a genome-scale metabolic model of Pseudomonas putida KT2440. It holds 15 reactions and 14 genes.
The model file names no subsystems; reactions are grouped by the subsystem or pathway that their identifiers have in BiGG, VMH, KEGG or MetaCyc, so a group may be only a fragment of its pathway.

reaction | equation | compartment | EC | gene rule | PMID
UAGAAT2_1: UDP N acetylglucosamine acyltransferase  hydroxydecanoyl | (R)-3-Hydroxydecanoyl-[acyl-carrier protein] + UDP-N-acetyl-D-glucosamine <=> Acyl carrier protein + UDP 3 O 3 hydroxydecanoyl N acetylglucosamine | cytosol | - | PP_1603 and PP_1915 | -
UHGADA2_1: UDP 3 O acetylglucosamine deacetylase  hydroxydecanoil | H2O + UDP 3 O 3 hydroxydecanoyl N acetylglucosamine => Acetate + UDP 3 O 3 hydroxydecanoyl D glucosamine | cytosol | - | PP_1343 | -
U23GAAT2_1: UDP 3 O  3 hydroxymyristoyl glucosamine acyltransferase | (R)-3-Hydroxydodecanoyl-[acyl-carrier protein] + UDP 3 O 3 hydroxydecanoyl D glucosamine => Acyl carrier protein + H+ + UDP 2 3 3 hydroxydode decanoyl glucosamine | cytosol | - | PP_1601 | -
LPADSS2_1: Lipid A disaccaride synthase | 2 3 3 hydroxydode decanoyl beta D glucosaminyl 1 phosphate + UDP 2 3 3 hydroxydode decanoyl glucosamine => H+ + Lipid A Disaccharide dode and decanoyl + UDP C9H11N2O12P2 | cytosol | - | PP_1604 | -
TDSK2: Tetraacyldisaccharide 4 kinase | ATP C10H12N5O13P3 + Lipid A Disaccharide dode and decanoyl => ADP C10H12N5O10P2 + H+ + Lipid IV A pseudomonas 2 3 2 3 Bis beta hydroxydeca dodecayl D glucosaminyl 1 6 beta D glucosamine 1 4 bisphosphate | cytosol | - | PP_1900 | -
EDTXS5_kt: Endotoxin Synthesis  lauroyl transferase kdo independent | Dodecanoyl-ACP (n-C12:0ACP) + Lipid IV A pseudomonas 2 3 2 3 Bis beta hydroxydeca dodecayl D glucosaminyl 1 6 beta D glucosamine 1 4 bisphosphate => Acyl carrier protein + Lipid IV A with laurate | cytosol | - | PP_0063 or PP_1735 | -
EDTXS6_kt: Endotoxin Synthesis  myristoyl transferase  2  kdo independent | Dodecanoyl-ACP (n-C12:0ACP) + Lipid IV A with laurate => Acyl carrier protein + Lipid A without kdo | cytosol | - | PP_0063 or PP_1735 | -
MOAT_kt: 3 deoxy D manno octulosonic acid transferase | CMP-3-deoxy-D-manno-octulosonate + Lipid IV A pseudomonas 2 3 2 3 Bis beta hydroxydeca dodecayl D glucosaminyl 1 6 beta D glucosamine 1 4 bisphosphate => CMP C9H12N3O8P + H+ + KDO lipid IV A pseudomonas | cytosol | - | PP_4928 | -
MOAT2_kt: 3 deoxy D manno octulosonic acid transferase | CMP-3-deoxy-D-manno-octulosonate + KDO lipid IV A pseudomonas => CMP C9H12N3O8P + H+ + KDO 2 lipid IV A pseudomonas | cytosol | - | PP_4928 | -
EDTXS1_kt: Endotoxin Synthesis  lauroyl transferase | Dodecanoyl-ACP (n-C12:0ACP) + KDO 2 lipid IV A pseudomonas => Acyl carrier protein + KDO 2 lipid IV A kt with laurate | cytosol | - | PP_0063 or PP_1735 | -
EDTXS2_kt: Endotoxin Synthesis  myristoyl transferase | Dodecanoyl-ACP (n-C12:0ACP) + KDO 2 lipid IV A kt with laurate => Acyl carrier protein + KDO 2 lipid A | cytosol | - | PP_0063 or PP_1735 | -
LIPAH: Kdo 2  hexa acyl lipid A hydroxylase | 2 2-Oxoglutarate + KDO 2 lipid A + 2 O2 => 2 CO2 + KDO 2 lipid A hydroxilated + 2 Succinate | cytosol | - | PP_2423 or PP_4570 | -
HEPT1_kt: Heptosyltransferase I  LPS core synthesis | ADP-L-glycero-D-manno-heptose + KDO 2 lipid A hydroxilated => ADP C10H12N5O10P2 + H+ + Heptosyl kdo2 lipidA from pseudomonas | cytosol | - | PP_0342 | -
HEPT2_kt: Heptosyltransferase II  LPS core synthesis | ADP-L-glycero-D-manno-heptose + Heptosyl kdo2 lipidA from pseudomonas => ADP C10H12N5O10P2 + H+ + Heptosyl heptosyl kdo2 lipidA from pseudomonas | cytosol | - | PP_0341 | -
USHD1: UDP sugar hydrolase pseudomonas specific | H2O + UDP 2 3 3 hydroxydode decanoyl glucosamine => 2 H+ + 2 3 3 hydroxydode decanoyl beta D glucosaminyl 1 phosphate + UMP C9H11N2O9P | cytosol | - | PP_2902 | -

Genes: PP_0063, PP_1735, PP_0342, PP_0341, PP_2423, PP_4570, PP_1604, PP_4928, PP_1900, PP_1601, PP_1603, PP_1915, PP_1343, PP_2902